blankName (QuantitativeBiology/ai-hackathon-humangem): Bile acid biosynthesis (part 2 of 2)
Organism: Homo sapiens
256 reactions and 94 genes.

- 3,7,24THCA + ATP + CoA => 3,7,24THCA-CoA + AMP + PPi in the cytosol. MAR01756 (EC 6.2.1.7), encoded by SLC27A5 or SLC27A2. PMID 10479480, 10749848, 11980911.
- 25(R)TetraHCA-CoA => (24R,25R)3alpha,7alpha,12alpha,24-tetrahydroxy-5beta-cholestanoyl-CoA in the peroxisome. MAR01760 (EC 5.1.99.4), encoded by AMACR. PMID 7649182, 11060344, 10655068.
- 3,7,24THCA-CoA => (24R,25R)3alpha,7alpha,24-trihydroxy-5beta-cholestanoyl-CoA in the peroxisome. MAR01761 (EC 5.1.99.4), encoded by AMACR. PMID 7649182, 11060344, 10655068.
- cholesterol + H+ + NADPH + O2 => 27-hydroxycholesterol + H2O + NADP+ in the mitochondria. cholesterol,NADPH:oxygen oxidoreductase (5alpha,6alpha-epoxidizing) (EC 1.14.13.15), encoded by CYP27A1. PMID 1708392.
- 27-hydroxycholesterol + H+ + NADPH + O2 => cholest-5-ene-3beta,7alpha,27-triol + H2O + NADP+ in the cytosol. cholest-5-ene-3beta,26-diol,[NADPH---hemoprotein reductase]:oxygen oxidoreductase (7alpha-hydroxylating) (EC 1.14.13.100), encoded by CYP7B1. PMID 10588945.
- cholest-5-ene-3beta,7alpha,27-triol + NAD+ => 4-cholesten-7alpha,27-diol-3-one + H+ + NADH in the cytosol. MAR01766 (EC 1.1.1.181), encoded by HSD3B7. PMID 12679481, 11067870.
- 4-cholesten-7alpha,27-diol-3-one + H+ + NADPH + O2 => 4-cholesten-7alpha,12alpha,27-triol-3-one + H2O + NADP+ in the cytosol. MAR01767 (EC 1.14.13.95), encoded by CYP8B1. PMID 10051404.
- 4-cholesten-7alpha,12alpha,27-triol-3-one + H+ + NADPH => 5beta-cholestan-7alpha,12alpha,27-triol-3-one + NADP+ in the cytosol. MAR01768 (EC 1.3.1.3), encoded by AKR1D1. PMID 7508385.
- 5beta-cholestan-7alpha,12alpha,27-triol-3-one + H+ + NADPH => 5beta-cholestane-3alpha,7alpha,12alpha,26-tetrol + NADP+ in the cytosol. MAR01770 (EC 1.1.1.50), encoded by AKR1C4. PMID 11158055.
- 4-cholesten-7alpha,27-diol-3-one + H+ + NADPH => 5beta-cholestan-7alpha,27-diol-3-one + NADP+ in the cytosol. MAR01769 (EC 1.3.1.3), encoded by AKR1D1. PMID 7508385.
- 5beta-cholestan-7alpha,27-diol-3-one + H+ + NADPH => 5beta-cholestane-3alpha,7alpha,26-triol + NADP+ in the cytosol. MAR01771 (EC 1.1.1.50), encoded by AKR1C4. PMID 11158055.
- 3alpha,7alpha-dihydroxy-5beta-cholestan-26-al + H+ + NADH <=> 5beta-cholestane-3alpha,7alpha,26-triol + NAD+ in the cytosol. MAR01684 (EC 1.1.1.1), encoded by ADHFE1 or ADH6 or ADH1A or ADH7 or ADH1B or ADH5 or ADH4 or ADH1C. PMID 5487878, 6338006, 6379302.
- cholest-5-ene-3beta,7alpha,27-triol + H+ + 2 NADPH + 2 O2 => 3 H2O + 2 NADP+ + 3beta,7alpha-dihydroxy-5-cholestenoate in the cytosol. MAR03216 (EC 2.1.1.13), no gene assigned. PMID 9660774.
- NADP+ + 3beta,7alpha-dihydroxy-5-cholestenoate <=> H+ + NADPH + 7alpha-hydroxy-3-oxo-4-cholestenoic acid in the cytosol. MAR02938, no gene assigned. PMID 9660774.
- cholesterol + H+ + NADPH + O2 => 25-hydroxycholesterol + H2O + NADP+ in the endoplasmic reticulum. MAR01776 (EC 1.14.99.38), encoded by CH25H. PMID 9852097.
- 25-hydroxycholesterol + H+ + NADPH + O2 => cholest-5-ene-3beta,7alpha,25-triol + H2O + NADP+ in the endoplasmic reticulum. cholest-5-ene-3beta,25-diol,[NADPH---hemoprotein reductase]:oxygen oxidoreductase (7alpha-hydroxylating) (EC 1.14.13.100), encoded by CYP7B1. PMID 10588945.
- 7alpha,25-dihydroxy-4-cholesten-3-one + H+ + NADH <=> cholest-5-ene-3beta,7alpha,25-triol + NAD+ in the endoplasmic reticulum. cholest-5-ene-3beta,7alpha,25-triol:NAD+ 3-oxidoreductase, encoded by HSD3B7.
- cholesterol + H+ + NADPH + O2 => 20-hydroxycholesterol + H2O + NADP+ in the endoplasmic reticulum. MAR01781 (EC 1.14.99.38), encoded by CH25H. PMID 9852097.
- 20-hydroxycholesterol + NAD+ => 7alpha-hydroxycholest-4-en-3-one + H+ + NADH in the endoplasmic reticulum. MAR01783 (EC 1.1.1.145, 5.3.3.1), encoded by HSD3B1 or HSD3B2. PMID 11067870, 11454857, 10599696, 1401999.
- cholesterol + H+ + NADPH + O2 => 26-hydroxycholesterol + H2O + NADP+ in the mitochondria. cholesterol 26-hydroxylase (EC 1.14.99.38), encoded by CH25H. PMID 9852097.
- 26-hydroxycholesterol + NADP+ <=> 3beta-hydroxy-5-cholestenal + H+ + NADPH in the mitochondria. MAR01790 (EC 1.14.13.15), encoded by CYP27A1. PMID 9660774.
- 3beta-hydroxy-5-cholestenal + H2O + NADP+ <=> 3beta-hydroxy-5-cholestene-27-oate + 2 H+ + NADPH in the mitochondria. MAR01792 (EC 1.14.13.15), encoded by CYP27A1. PMID 9660774.
- 3beta-hydroxy-5-cholestene-27-oate + H+ + NADPH + O2 => 3beta,7alpha-dihydroxy-5-cholestenoate + H2O + NADP+ in the mitochondria. MAR01794 (EC 1.14.13.15), encoded by CYP27A1. PMID 9660774.
- 3beta,7alpha-dihydroxy-5-cholestenoate + NADP+ => 7alpha-hydroxy-3-oxo-4-cholestenoic acid + H+ + NADPH in the mitochondria. MAR01796 (EC 1.14.13.15), encoded by CYP27A1. PMID 9660774.
- 26-hydroxycholesterol + H+ + NADPH + O2 => cholest-5-ene-3beta,7alpha,27-triol + H2O + NADP+ in the mitochondria. cholest-5-ene-3beta,26-diol,[NADPH---hemoprotein reductase]:oxygen oxidoreductase (7alpha-hydroxylating) (EC 1.14.13.-), encoded by CYP2E1 or CYP27A1. PMID 11181760, 11067870, 11454857.
- cholest-5-ene-3beta,7alpha,27-triol + H+ + 2 NADPH + 2 O2 => 3beta,7alpha-dihydroxy-5-cholestenoate + 3 H2O + 2 NADP+ in the mitochondria. cholest-5-ene-3beta,26-diol,[NADPH---hemoprotein reductase]:oxygen oxidoreductase (7alpha-hydroxylating) (EC 1.14.13.15), encoded by CYP27A1. PMID 9660774.
- 26-hydroxycholesterol + NAD+ <=> H+ + NADH + 7alpha-hydroxycholest-4-en-3-one in the mitochondria. MAR03259 (EC 3.5.1.14), no gene assigned.
- NAD+ + 20-hydroxycholesterol <=> H+ + NADH + 7alpha-hydroxycholest-4-en-3-one in the mitochondria. Steroid Delta-Isomerase (EC 5.3.3.1), encoded by HSD3B1 or HSD3B2. PMID 10599696, 11067870, 11454857, 1401999.
- 5beta-cholestane-3alpha,7alpha-diol + 2 NADP+ <=> 2 H+ + 2 NADPH + 7alpha-hydroxycholest-4-en-3-one in the mitochondria. 3Alpha-Hydroxysteroid 3-Dehydrogenase (Si-Specific) (EC 1.1.1.50), no gene assigned. PMID 11454857.
- cholesterol + H+ + NADPH + O2 => 26-hydroxycholesterol + H2O + NADP+ in the endoplasmic reticulum. cholesterol 26-hydroxylase (EC 1.14.99.38), encoded by CH25H. PMID 9852097.
- 26-hydroxycholesterol + NAD+ => 7alpha-hydroxycholest-4-en-3-one + H+ + NADH in the endoplasmic reticulum. MAR01787, no gene assigned.
- 26-hydroxycholesterol + H+ + NADPH + O2 => H2O + NADP+ + cholest-5-ene-3beta,7alpha,27-triol in the endoplasmic reticulum. Oxysterol 7Alpha-Hydroxylase, encoded by CYP7B1.
- cholesterol + H+ + NADPH + O2 => 26-hydroxycholesterol + H2O + NADP+ in the cytosol. cholesterol 26-hydroxylase (EC 1.14.99.38), encoded by CH25H. PMID 9852097.
- 26-hydroxycholesterol + H+ + NADPH + O2 => cholest-5-ene-3beta,7alpha,27-triol + H2O + NADP+ in the cytosol. cholest-5-ene-3beta,26-diol,[NADPH---hemoprotein reductase]:oxygen oxidoreductase (7alpha-hydroxylating) (EC 1.14.13.-), encoded by CYP2E1 or CYP27A1. PMID 11181760, 11067870, 11454857.
- 26-hydroxycholesterol + NADP+ <=> H+ + NADPH + 3beta-hydroxy-5-cholestenal in the cytosol. MAR02936 (EC 5.3.3.1), no gene assigned. PMID 9660774.
- H2O + NADP+ + 3beta-hydroxy-5-cholestenal <=> 2 H+ + NADPH + 3beta-hydroxy-5-cholestene-27-oate in the cytosol. MAR02939 (EC 1.14.13.67), no gene assigned. PMID 9660774.
- H+ + NADPH + O2 + 3beta-hydroxy-5-cholestene-27-oate => H2O + NADP+ + 3beta,7alpha-dihydroxy-5-cholestenoate in the cytosol. MAR02937, no gene assigned. PMID 9660774.
- 5beta-cholestan-3alpha,7alpha,12alpha-triol + H+ + NADPH + O2 => 5beta-cholestane-3alpha,7alpha,12alpha,25-tetrol + H2O + NADP+ in the endoplasmic reticulum. MAR01810 (EC 1.14.13.67), encoded by CYP3A4. PMID 11454857, 9931427, 10706592.
- 5beta-cholestane-3alpha,7alpha,12alpha,25-tetrol + H+ + NADPH + O2 => 5beta-cholestane-3alpha,7alpha,12alpha,24s,25-pentol + H2O + NADP+ in the endoplasmic reticulum. MAR01811 (EC 1.14.13.15), encoded by CYP27A1. PMID 11454857.
- 3alpha,7alpha,12alpha,25-tetrahydroxy-5beta-cholestane-24-one + H+ + NADPH <=> 5beta-cholestane-3alpha,7alpha,12alpha,24s,25-pentol + NADP+ in the endoplasmic reticulum. MAR01813 (EC 1.1.1.-), encoded by HSD17B14 or HSD3B7 or DHRS2 or HTATIP2 or RDH10 or MDH1B or RDH12 or CBR4 or CTBP1 or RDH13 or BDH2 or HSD11B1L or SDR9C7 or SDR16C5 or HSD11B2 or SDR42E2 or SDR42E1 or WWOX or AKR1C1 or ADH5 or AKR1B10 or HSD17B11 or AKR1C4 or HSD17B8 or AKR1B15 or RDH14. PMID 9931427, 10706592.
- 5beta-cholestane-3alpha,7alpha,12alpha,25-tetrol + H+ + NADPH + O2 => 5beta-cholestane-3alpha,7alpha,12alpha,23,25-pentol + H2O + NADP+ in the endoplasmic reticulum. MAR01815 (EC 1.14.13.67), encoded by CYP3A4. PMID 10706592, 11454857, 9931427.
- 5beta-cholestane-3alpha,7alpha,12alpha,25-tetrol + H+ + NADPH + O2 => 5beta-cholestane-3alpha,7alpha,12alpha,24r,25-pentol + H2O + NADP+ in the endoplasmic reticulum. MAR01817 (EC 1.14.13.67), encoded by CYP3A4. PMID 11454857, 9931427, 10706592.
- 5beta-cholestane-3alpha,7alpha,12alpha,25-tetrol + H+ + NADPH + O2 => 5beta-cholestane-3alpha,7alpha,12alpha,25,27-pentol + H2O + NADP+ in the endoplasmic reticulum. MAR01819 (EC 1.14.13.67), encoded by CYP3A4. PMID 11454857, 9931427, 10706592.
- cholate + H2O + NADP+ => 3alpha,12alpha-dihydroxy-5beta-cholanate + H+ + NADPH + O2 in the endoplasmic reticulum. MAR01831 (EC 1.14.13.17), encoded by CYP7A1. PMID 12393855, 11344576.
- 3alpha,12alpha-dihydroxy-5beta-cholanate + ATP + CoA => AMP + deoxycholoyl-CoA + PPi in the endoplasmic reticulum. MAR01833 (EC 6.2.1.7), encoded by SLC27A5 or SLC27A2. PMID 6639941.
- 3alpha,12alpha-dihydroxy-5beta-cholanate + UDP-glucuronate => UDP + Deoxycholic acid-24glucuronide, CDA-24G in the endoplasmic reticulum. UDP-Glucuronosyltransferase (UGT) ER (deoxycholic acid) (EC 2.4.1.17), encoded by UGT2B7 or UGT2A1. PMID 23756265, 21995321.
- 3alpha,12alpha-dihydroxy-5beta-cholanate + UDP-glucuronate => UDP + Deoxycholic acid-3glucuronide, CDA-3G in the endoplasmic reticulum. UDP-Glucuronosyltransferase (UGT) ER (deoxycholic acid) (EC 2.4.1.17), encoded by UGT2B7 or UGT2A1. PMID 23756265, 21995321.
- CoA + H+ + taurodeoxycholate <=> deoxycholoyl-CoA + taurine in the peroxisome. MAR01837 (EC 2.3.1.65), encoded by BAAT. PMID 11980911, 11980911, 10884298.
- ATP + lithocholate + taurine => AMP + H+ + PPi + taurolithocholate in the peroxisome. MAR01842 (EC 6.2.1.-, 2.3.1.65), encoded by BAAT. PMID 11980911, 11980911.
- 2 H+ + lithocholate + NADPH + O2 => H2O + hyodeoxycholate + NADP+ in the cytosol. lithocholate,[reduced NADPH---hemoprotein reductase]:oxygen oxidoreductase (6alpha-hydroxylating) (EC 1.14.13.97), encoded by CYP3A4.
- hyodeoxycholate + UDP-glucuronate => H+ + UDP + Hyodeoxycholic acid-24glucuronide, HDCA-24G in the cytosol. UDP-Glucuronosyltransferase (UGT) cytosolic (hyodeoxycholic acid) (EC 2.4.1.17), encoded by UGT2A3 or UGT2A1 or UGT1A3. PMID 10529008, 8244999, 21995321, 23756265.
- hyodeoxycholate + UDP-glucuronate => H+ + UDP + Hyodeoxycholic acid-6glucuronide, HDCA-6G in the cytosol. UDP-Glucuronosyltransferase (UGT) cytosolic (hyodeoxycholic acid) (EC 2.4.1.17), encoded by UGT2A3 or UGT2B4 or UGT2B7 or UGT2A1. PMID 10529008, 8244999, 23756265.
- ATP + CoA + hyodeoxycholate => AMP + H+ + PPi + hyodeoxycholoyl-CoA in the cytosol. MAR10121 (EC 6.2.1.7), no gene assigned.
- H2O + hyodeoxycholoyl-CoA => CoA + hyodeoxycholate in the cytosol. MAR10122, no gene assigned.
- glycine + hyodeoxycholoyl-CoA => CoA + H+ + glycohyodeoxycholic acid in the cytosol. MAR10124, no gene assigned.
- H+ + lithocholate + NADPH + O2 => 3alpha,12alpha-dihydroxy-5beta-cholanate + H2O + NADP+ in the cytosol. MAR01839 (EC 1.14.13.95), encoded by CYP8B1. PMID 11980911.
- H+ + lithocholate + NADPH + O2 => 3alpha,12alpha-dihydroxy-5beta-cholanate + H2O + NADP+ in the endoplasmic reticulum. MAR01840 (EC 1.14.13.95), encoded by CYP8B1. PMID 11980911.
- ATP + glycine + lithocholate => AMP + glycolithocholate + H+ + PPi in the cytosol. MAR01844 (EC 6.2.1.-, 2.3.1.65), encoded by BAAT. PMID 11980911, 11980911.
- glycolithocholate + PAPS => H+ + PAP + sulfoglycolithocholate in the cytosol. MAR01846 (EC 2.8.2.14), encoded by SULT2A1.
- ATP + glycine + lithocholate => AMP + glycolithocholate + H+ + PPi in the peroxisome. MAR01845 (EC 6.2.1.-, 2.3.1.65), encoded by BAAT. PMID 11980911, 11980911.
- cysteine + O2 => 3-sulfinoalanine + 2 H+ in the cytosol. L-Cysteine:oxygen oxidoreductase (EC 1.13.11.20), encoded by CDO1. PMID 7524679.
- 3-sulfinoalanine + 2 H+ => CO2 + hypotaurine in the cytosol. 3-sulfino-L-alanine carboxy-lyase (EC 4.1.1.15, 4.1.1.29), encoded by GAD1 or GAD2 or CSAD. PMID 1516767, 6128735, 6956856.
- 2 3-sulfinoalanine + 2 H+ + O2 => 2 L-cysteate in the cytosol. MAR08063, no gene assigned.
- H+ + L-cysteate => CO2 + taurine in the cytosol. 3-sulfo-L-alanine carboxy-lyase (taurine-forming) (EC 4.1.1.15, 4.1.1.29), encoded by GAD1 or GAD2 or CSAD.
- cysteamine + O2 => H+ + hypotaurine in the cytosol. Cysteamine:oxygen oxidoreductase (EC 1.13.11.19), encoded by ADO. PMID 17153586, 17581819, 3657558.
- 2 3-sulfinoalanine + 2 H+ + O2 => 2 L-cysteate in the mitochondria. MAR08064, no gene assigned.
- cholesterol + H+ + NADPH + O2 => H2O + NADP+ + 24-hydroxycholesterol in the endoplasmic reticulum. Cytochrome P450, Family 46, Subfamily A, Polypeptide 1, encoded by CYP46A1.
- H+ + NADPH + O2 + 24-hydroxycholesterol => H2O + NADP+ + cholest-5-ene-3beta,7alpha,24(S)-triol in the endoplasmic reticulum. Oxysterol 7-Alpha-Hydroxylase (EC 1.14.13.15), encoded by CYP39A1.
- NAD+ + 7alpha-hydroxycholesterol <=> 7alpha-hydroxycholest-4-en-3-one + H+ + NADH in the cytosol. Steroid Delta-Isomerase (EC 5.3.3.1), no gene assigned. PMID 10599696, 11067870, 11454857, 1401999.
- 7alpha-hydroxycholest-4-en-3-one + H+ + NADPH => 7alpha-hydroxy-5beta-cholestan-3-one + NADP+ in the cytosol. 7alpha-Hydroxy-5beta-cholestan-3-one:NADP+ delta4-oxidoreductase (EC 1.3.1.3, 1.3.99.6), encoded by AKR1D1. PMID 7508385.
- 7alpha-hydroxy-5beta-cholestan-3-one + H+ + NADPH => 5beta-cholestane-3alpha,7alpha-diol + NADP+ in the cytosol. 3alpha,7alpha-Dihydroxy-5beta-cholestane:NADP+ oxidoreductase (B-specific) (EC 1.1.1.213, 1.1.1.50), encoded by AKR1C2 or AKR1C1 or AKR1C3 or AKR1C4. PMID 1554355, 1591235, 3459552.
- 5beta-cholestane-3alpha,7alpha-diol + H+ + NADPH + O2 => 5beta-cholestane-3alpha,7alpha,26-triol + H2O + NADP+ in the cytosol. MAR01681 (EC 1.14.13.15), encoded by CYP27A1. PMID 1708392, 2019602, 9660774.
- 5beta-cholestane-3alpha,7alpha-diol + H+ + NADPH + O2 => H2O + NADP+ + 5beta-cholestane-3alpha,7alpha,27-triol in the cytosol. MAR02935 (EC 1.1.1.1), no gene assigned. PMID 11454857.
- NAD+ + 5beta-cholestane-3alpha,7alpha,27-triol <=> 3alpha,7alpha-dihydroxy-5beta-cholestan-26-al + H+ + NADH in the cytosol. MAR02883 (EC 1.5.3.11), no gene assigned. PMID 9660774.
- 3alpha,7alpha-dihydroxy-5beta-cholestan-26-al + H2O + NAD+ <=> 3alpha,7alpha-dihydroxy-5beta-cholestanate + 2 H+ + NADH in the cytosol. 3alpha,7alpha-Dihydroxy-5beta-cholestan-26-al:NAD+ oxidoreductase (EC 1.2.1.3), encoded by ALDH3A2 or ALDH2 or ALDH1B1 or ALDH9A1 or ALDH7A1. PMID 11182138, 8155713, 9538213.
- 3alpha,7alpha-dihydroxy-5beta-cholestanate + ATP + CoA => 25(R)DHCA-CoA + AMP + PPi in the cytosol. 3alpha,7alpha-dihydroxy-5beta-cholestanate:CoA ligase (AMP-forming) (EC 6.2.1.28, 6.2.1.7), encoded by SLC27A5 or SLC27A2. PMID 10479480, 10749848, 11980911.
- 25(R)DHCA-CoA + CoA + O2 => chenodeoxycholoyl-CoA + H2O + propanoyl-CoA in the cytosol. Propionyl Coenzyme A C2-Trimethyltridecanoyltransferase (EC 2.3.1.154), no gene assigned. PMID 10706581.
- chenodeoxycholoyl-CoA + H2O => chenodiol + CoA + H+ in the cytosol. chenodeoxycholoyl-CoA hydrolase (EC 3.1.2.2), encoded by ACOT7 or ACOT2 or BAAT or ACOT4 or ACOT1 or ACOT6. PMID 11673457, 11454857, 10944470, 10817395.
- ATP + chenodiol + CoA => AMP + chenodeoxycholoyl-CoA + PPi in the cytosol. chenodeoxycholate:CoA ligase (AMP-forming) (EC 6.2.1.7), encoded by SLC27A5 or SLC27A2. PMID 10749848, 10884298, 15026425, 438652, 6173037.
- chenodeoxycholoyl-CoA + glycine => CoA + glycochenodeoxycholate in the cytosol. 3alpha,7alpha-dihydroxy-5beta-cholanoyl-CoA:glycine N-choloyltransferase (EC 2.3.1.65), encoded by BAAT. PMID 12810727, 6884990.
- glycochenodeoxycholate + PAPS => H+ + PAP + Glycochenodeoxycholic acid 3-sulfate in the cytosol. Glycochenodeoxycholic acid sulfotransferase (EC 2.8.2.14), encoded by SULT2A1. PMID 16949895, 19131563, 25210150.
- chenodiol + PAPS => H+ + PAP + sulfochenodeoxycholate in the cytosol. MAR01729 (EC 2.8.2.14), encoded by SULT2A1. PMID 19131563, 16949895.
- H2O + sulfochenodeoxycholate => chenodiol + H+ + sulfate in the cytosol. MAR01730 (EC 3.1.6.2), encoded by STS. PMID 1606923, 10049998.
- chenodiol + H+ + NADPH + O2 => 2 H2O + NADP+ + 7-Ketolithocholate in the cytosol. Formation of 7-Ketolithocholate, no gene assigned. PMID 11344576, 6631218.
- H+ + NADPH + 7-Ketolithocholate => NADP+ + ursodeoxycholate in the cytosol. Formation of Ursodeoxycholate, no gene assigned. PMID 11344576, 6631218.
- ATP + CoA + ursodeoxycholate => AMP + PPi + Ursodeoxycholyl Coenzyme A in the cytosol. Formation of Ursodeoxycholyl Coa, no gene assigned. PMID 11344576, 6631218.
- glycine + Ursodeoxycholyl Coenzyme A => CoA + glycoursodeoxycholate in the cytosol. Formation of Glycoursodeoxycholate, encoded by BAAT. PMID 11344576, 6631218.
- ATP [cytosol] + glycoursodeoxycholate [cytosol] + H2O [cytosol] => ADP [cytosol] + glycoursodeoxycholate [extracellular] + H+ [cytosol] + Pi [cytosol]. Transport of Bile Acid, Glycoursodeoxycholate, Active Transport, encoded by ABCB11 or ABCC3 or ABCC11. PMID 19498215.
- glycoursodeoxycholate + PAPS => H+ + PAP + Glycoursodeoxycholic acid 3-sulfate in the cytosol. Glycoursodeoxycholic acid sulfotransferase (EC 2.8.2.14), encoded by SULT2A1. PMID 16949895, 19131563, 25210150.
- PAPS + ursodeoxycholate => H+ + PAP + Ursodeoxycholic acid 3-sulfate in the cytosol. Ursodeoxycholic acid sulfotransferase (EC 2.8.2.14), encoded by SULT2A1. PMID 16949895, 19131563, 25210150.
- ATP + CoA + ursodeoxycholate => AMP + PPi + ursodeoxycholoyl-CoA in the cytosol. MAR10128, no gene assigned.
- H2O + ursodeoxycholoyl-CoA => CoA + H+ + ursodeoxycholate in the cytosol. MAR10129, no gene assigned.
- glycine + ursodeoxycholoyl-CoA => CoA + glycoursodeoxycholate in the cytosol. MAR10131, no gene assigned.
- chenodiol + H+ + NADPH + O2 => 2 H2O + NADP+ + 3-Dehydrochenodeoxychollyc acid; 7oxo-3alpha-hydroxy-5beta-cholan-24-oic acid in the cytosol. 3-dehydro-chenodehydroxycholic acid formation (EC 1.14.13.97), encoded by CYP3A4. PMID 15708356, 17263554.
- chenodiol + UDP-glucuronate => UDP + Chenodeoxycholic acid-24glucuronide, CDCA-24G in the cytosol. UDP-Glucuronosyltransferase (UGT) cytosolic (chenodeoxycholic acid) (EC 2.4.1.17), encoded by UGT2A3 or UGT2A1 or UGT1A3. PMID 17058234, 23756265, 25210150.
- chenodiol + UDP-glucuronate => UDP + Chenodeoxycholic acid-3glucuronide, CDCA-3G in the cytosol. UDP-Glucuronosyltransferase (UGT) cytosolic (chenodeoxycholic acid) (EC 2.4.1.17), encoded by UGT2A3 or UGT2B7 or UGT2A1. PMID 17058234, 23756265, 25210150, 16749861, 10529008.
- chenodiol + H+ + NADPH + O2 => H2O + NADP+ + Hyocholic acid; gamma-Muricholate in the cytosol. Chenodeoxycholic acid 6alpha-hydroxylase (EC 1.14.13.97), encoded by CYP3A4. PMID 10216279, 17263554.
- UDP-glucuronate + Hyocholic acid; gamma-Muricholate => UDP + Hyocholic acid-24glucuronide, HCA-24G in the cytosol. UDP-Glucuronosyltransferase (UGT) cytosolic (hyocholic acid) (EC 2.4.1.17), encoded by UGT2A3 or UGT2B7 or UGT2A1. PMID 10529008, 8244999, 21995321, 23756265.
- UDP-glucuronate + Hyocholic acid; gamma-Muricholate => UDP + Hyocholic acid-6glucuronide, HCA-6G in the cytosol. UDP-Glucuronosyltransferase (UGT) cytosolic (hyocholic acid) (EC 2.4.1.17), encoded by UGT2B4 or UGT2B7. PMID 10529008, 8244999, 23756265.
- 3alpha,7alpha-dihydroxy-5beta-cholestan-26-al + H2O + NADP+ <=> 3alpha,7alpha-dihydroxy-5beta-cholestanate + 2 H+ + NADPH in the cytosol. MAR02889 (EC 5.3.3.8), no gene assigned. PMID 9660774.
- 7alpha-hydroxy-5beta-cholestan-3-one + H+ + NADH => 5beta-cholestane-3alpha,7alpha-diol + NAD+ in the cytosol. 3alpha,7alpha-Dihydroxy-5beta-cholestane:NAD+ oxidoreductase (B-specific) (EC 1.1.1.50), encoded by AKR1C4. PMID 1554355, 1591235, 3459552.
- CoA + O2 + 25(R)DHCA-CoA <=> H2O + propanoyl-CoA + chenodeoxycholoyl-CoA in the mitochondria. Propionyl Coenzyme A C2-Trimethyltridecanoyltransferase (EC 2.3.1.154), encoded by SCP2. PMID 10706581.
- H2O + chenodeoxycholoyl-CoA <=> CoA + H+ + chenodiol in the mitochondria. Palmitoyl Coenzyme A Hydrolase (EC 3.1.2.2), encoded by ACOT7 or ACOT2. PMID 10817395, 10944470, 11454857, 11673457.
- H2O + propanoyl-CoA => CoA + H+ + propanoate in the mitochondria. MAR03799 (EC 3.1.2.2), encoded by ACOT7 or ACOT2 or BAAT or ACOT4 or ACOT1 or ACOT6 or ACOT9. PMID 11013297, 11013297.
- NADP+ + 5beta-cholestane-3alpha,7alpha,12alpha,24s,25-pentol <=> H+ + NADPH + 3alpha,7alpha,12alpha,25-tetrahydroxy-5beta-cholestane-24-one in the cytosol. MAR03217 (EC 1.11.1.7), no gene assigned. PMID 10706592, 9931427.
- 3alpha,7alpha,12alpha-trihydroxy-5beta-cholestanate + 2 H+ + NADH <=> H2O + NAD+ + 3alpha,7alpha,12alpha-trihydroxy-5beta-cholestan-27-al in the endoplasmic reticulum. Aldehyde Dehydrogenase (NAD+) (EC 1.2.1.3), encoded by ALDH3A2 or ALDH3A1. PMID 1591235.
- H+ + lithocholate + NADPH + O2 => 2 H2O + NADP+ + 3-dehydro-Lithocholate in the cytosol. 3-dehydro-lithocholic acid formation (EC 1.14.13.97), encoded by CYP3A4. PMID 15708356, 17263554.
- cholate + UDP-glucuronate => UDP + Cholic acid-24glucuronide, CA-24G in the endoplasmic reticulum. UDP-Glucuronosyltransferase (UGT) (cholic acid) (EC 2.4.1.17), encoded by UGT2A1. PMID 10529008, 8244999, 21995321, 23756265.
- chenodiol + UDP-glucuronate => UDP + Chenodeoxycholic acid-24glucuronide, CDCA-24G in the endoplasmic reticulum. UDP-Glucuronosyltransferase (UGT) (chenodeoxycholic acid) (EC 2.4.1.17), encoded by UGT2A3 or UGT2A1 or UGT1A3. PMID 17058234, 23756265, 25210150.
- chenodiol + UDP-glucuronate => UDP + Chenodeoxycholic acid-3glucuronide, CDCA-3G in the endoplasmic reticulum. UDP-Glucuronosyltransferase (UGT) ER (chenodeoxycholic acid) (EC 2.4.1.17), encoded by UGT2A3 or UGT2B7 or UGT2A1. PMID 17058234, 23756265, 25210150, 16749861, 10529008.
- UDP-glucuronate + Hyocholic acid; gamma-Muricholate => UDP + Hyocholic acid-24glucuronide, HCA-24G in the endoplasmic reticulum. UDP-Glucuronosyltransferase (UGT) (hyocholic acid) (EC 2.4.1.17), encoded by UGT2A3 or UGT2B7 or UGT2A1. PMID 10529008, 8244999, 21995321, 23756265.
- UDP-glucuronate + Hyocholic acid; gamma-Muricholate => UDP + Hyocholic acid-6glucuronide, HCA-6G in the endoplasmic reticulum. UDP-Glucuronosyltransferase (UGT) ER (hyocholic acid) (EC 2.4.1.17), encoded by UGT2B4 or UGT2B7. PMID 10529008, 8244999, 23756265.
- UDP-glucuronate + hyodeoxycholate => H+ + UDP + Hyodeoxycholic acid-24glucuronide, HDCA-24G in the endoplasmic reticulum. UDP-Glucuronosyltransferase (UGT) (hyodeoxycholic acid) (EC 2.4.1.17), encoded by UGT2A3 or UGT2A1 or UGT1A3. PMID 10529008, 8244999, 21995321, 23756265.
- UDP-glucuronate + hyodeoxycholate => H+ + UDP + Hyodeoxycholic acid-6glucuronide, HDCA-6G in the endoplasmic reticulum. UDP-Glucuronosyltransferase (UGT) ER (hyodeoxycholic acid) (EC 2.4.1.17), encoded by UGT2A3 or UGT2B4 or UGT2B7 or UGT2A1. PMID 10529008, 8244999, 23756265.
- lithocholate + UDP-glucuronate => UDP + Lithocholic acid-24glucuronide, CDCA-24G in the cytosol. UDP-Glucuronosyltransferase (UGT) cytosolic (lithocholic acid) (EC 2.4.1.17), encoded by UGT2A3 or UGT2B7 or UGT2A1 or UGT1A3. PMID 17058234, 23756265, 25210150.
- lithocholate + UDP-glucuronate => UDP + Lithocholic acid-24glucuronide, CDCA-24G in the endoplasmic reticulum. UDP-Glucuronosyltransferase (UGT) ER (lithocholic acid) (EC 2.4.1.17), encoded by UGT2A3 or UGT2B7 or UGT2A1 or UGT1A3. PMID 17058234, 23756265, 25210150.
- lithocholate + UDP-glucuronate => UDP + Lithocholic acid-3glucuronide, CDCA-3G in the cytosol. UDP-Glucuronosyltransferase (UGT) cytosolic (lithocholic acid) (EC 2.4.1.17), encoded by UGT2A3 or UGT2B7 or UGT2A1. PMID 17058234, 23756265, 25210150, 16749861, 10529008, 21995321.
- lithocholate + UDP-glucuronate => UDP + Lithocholic acid-3glucuronide, CDCA-3G in the endoplasmic reticulum. UDP-Glucuronosyltransferase (UGT) ER (lithocholic acid) (EC 2.4.1.17), encoded by UGT2A3 or UGT2B7 or UGT2A1. PMID 17058234, 23756265, 25210150, 16749861, 10529008, 21995321.
- lithocholate + PAPS => H+ + PAP + Lithocholic acid 3-sulfate in the cytosol. Lithocholic acid sulfotransferase (EC 2.8.2.14), encoded by SULT2A1. PMID 16949895, 19131563, 25210150.
- PAPS + taurodeoxycholate => H+ + PAP + Taurodeoxycholic acid 3-sulfate in the cytosol. Taurodeoxycholic acid sulfotransferase (EC 2.8.2.14), encoded by SULT2A1. PMID 16949895, 19131563, 25210150.
- ATP + CoA + alpha-muricholic acid => AMP + PPi + alpha-muricholoyl-CoA in the cytosol. MAR10080, no gene assigned. PMID 17404808, 19498215.
- H2O + alpha-muricholoyl-CoA => CoA + H+ + alpha-muricholic acid in the cytosol. MAR10092, no gene assigned. PMID 12810727, 6884990.
- ATP + CoA + beta-muricholic acid => AMP + PPi + beta-muricholoyl-CoA in the cytosol. MAR10094 (EC 6.2.1.7), no gene assigned. PMID 12810727, 6884990.
- H2O + beta-muricholoyl-CoA => CoA + H+ + beta-muricholic acid in the cytosol. MAR10095, no gene assigned. PMID 12810727, 6884990.
- ATP + CoA + omega-muricholic acid => AMP + PPi + omega-muricholoyl-CoA in the cytosol. MAR10097 (EC 6.2.1.7), no gene assigned. PMID 12810727, 6884990.
- H2O + omega-muricholoyl-CoA => CoA + H+ + omega-muricholic acid in the cytosol. MAR10098, no gene assigned. PMID 12810727, 6884990.
- ATP + CoA + hyocholic acid => AMP + PPi + hyocholoyl-CoA in the cytosol. MAR10105 (EC 6.2.1.7), no gene assigned. PMID 12810727, 6884990.
- H2O + hyocholoyl-CoA => CoA + H+ + hyocholic acid in the cytosol. MAR10106, no gene assigned. PMID 12810727, 6884990.
- glycine + hyocholoyl-CoA => CoA + H+ + glycohyocholic acid in the cytosol. MAR10108, no gene assigned. PMID 12810727, 6884990.
- ATP + CoA + dehydrocholic acid => AMP + PPi + dehydrocholoyl-CoA in the cytosol. MAR10111 (EC 6.2.1.7), no gene assigned. PMID 12810727, 6884990.
- H2O + dehydrocholoyl-CoA => CoA + H+ + dehydrocholic acid in the cytosol. MAR10112, no gene assigned. PMID 12810727, 6884990.
- glycine + dehydrocholoyl-CoA => CoA + H+ + glycodehydrocholic acid in the cytosol. MAR10114, no gene assigned. PMID 12810727, 6884990.